146827.6 (emmamglass/ProbioticsAndWomensHealth): Arginine and proline metabolism
Organism: Corynebacterium simulans
25 reactions and 25 genes.
The model file names no subsystems; reactions are grouped by the subsystem or pathway that their identifiers have in BiGG, VMH, KEGG or MetaCyc, so a group may be only a fragment of its pathway.
The model names genes by KEGG entries, such as csp:WM42_1617. These are probably homologs, not this organism's own genes.

reaction | equation | compartment | EC | gene rule | PMID
rxn38142_c: 4-Guanidinobutanamide amidohydrolase | 4-Guanidinobutanamide + H2O → 4-Guanidinobutanoate + NH3 | cytosol | 3.5.1.4 | csp:WM42_1617 or mvq:MYVA_1393 or lagg:B0E33_10030 | -
rxn02090_c: Creatinine iminohydrolase | Creatinine + H2O + H+ ⇌ N-Methylhydantoin + NH3 | cytosol | 3.5.4.1, 3.5.4.21 | sfa:Sfla_2548 | -
rxn33696_c: N4-Acetylaminobutanal:NAD+ oxidoreductase | N4-Acetylaminobutanal + H2O + NAD ⇌ 4-Acetamidobutanoate + NADH + 2 H+ | cytosol | 1.2.1.3 | sld:T261_0279 or bme:BMEII0141 | -
rxn30397_c: HPROa | trans-4-Hydroxy-L-proline + NAD ⇌ 3-Hydroxy-L-1-pyrroline-5-carboxylate + NADH + 2 H+ | cytosol | 1.5.1.2 | csp:WM42_1063 | -
rxn30398_c: L-hydroxyproline dehydrogenase (NADP) | NADP + trans-4-Hydroxy-L-proline ⇌ NADPH + 2 H+ + 3-Hydroxy-L-1-pyrroline-5-carboxylate | cytosol | 1.5.1.2 | csp:WM42_1063 | -
rxn00002_c: Urea-1-carboxylate amidohydrolase | Allophanate + H2O + 3 H+ → 2 CO2 + 2 NH3 | cytosol | 3.5.1.54 | acb:A1S_1269 or ndp:E2C04_14660 | -
rxn00855_c: Acetyl-Coa:Putrescine N-Acetyltransferase | Acetyl-CoA + Putrescine → N-Acetylputrescine + CoA + H+ | cytosol | 2.3.1.57 | hmu:Hmuk_3105 | -
rxn03424_c: L-erythro-4-Hydroxyglutamate:NAD+ oxidoreductase | 4-Hydroxy-L-glutamate + NADH + 2 H+ ⇌ L-4-Hydroxyglutamatesemialdehyde + H2O + NAD | cytosol | 1.5.1.12, 1.5.99.8 | csp:WM42_1684 | -
rxn30089_c: 2-N-acetyl-L-ornithine:2-oxoglutarate 5-aminotransferase | 2-Oxoglutarate + N-Acetylornithine ⇌ L-Glutamate + 2-Acetamido-5-oxopentanoate | cytosol | 2.6.1.11 | csp:WM42_0002 | -
rxn33610_c: Amino-Acid N-Acetyltransferase | Acetyl-CoA + L-Glutamate → N-Acetyl-L-glutamate + CoA + H+ | cytosol | 2.3.1.1 | csp:WM42_1721 or bso:BSNT_08465 or csp:WM42_2634 or bgg:CFK41_07195 | -
rxn38121_c: 2-N-acetyl-L-ornithine:L-glutamate N-acetyltransferase | N-Acetylornithine + L-Glutamate ⇌ Ornithine + N-Acetyl-L-glutamate | cytosol | 2.3.1.35 | csp:WM42_2634 | -
rxn00471_c: L-Ornithine Ammonia-Lyase (Cyclizing; L-Proline-Forming) | Ornithine → L-Proline + NH3 | cytosol | 4.3.1.12 | car:cauri_1343 | -
rxn38909_c: 1-pyrroline-5-carboxylate reductase | L-Proline + NADP ⇌ 1-Pyrroline-5-carboxylate + NADPH + 2 H+ | cytosol | 1.5.1.2 | csp:WM42_1063 | -
rxn38910_c: 1-pyrroline-5-carboxylate reductase | NAD + L-Proline ⇌ NADH + 2 H+ + 1-Pyrroline-5-carboxylate | cytosol | 1.5.1.2 | csp:WM42_1063 | -
rxn00933_c: Proline Racemase | L-Proline → D-Proline | cytosol | 5.1.1.4 | hdi:HDIA_0807 | -
rxn28051_c: Carbamoyl-phosphate:L-ornithine carbamoyltransferase | Ornithine + Carbamoylphosphate → Citrulline + Phosphate + H+ | cytosol | 2.1.3.3 | csp:WM42_2630 | -
rxn30332_c: ACETYLGLUTKIN-RXN | ATP + N-Acetyl-L-glutamate ⇌ ADP + n-acetylglutamyl-phosphate | cytosol | 2.7.2.8 | csp:WM42_2635 | -
rxn30339_c: N-Acetyl-G-Glutamyl-Phosphate Reductase, Irreversible, Mitochondrial | n-acetylglutamyl-phosphate + NADPH + H+ ⇌ 2-Acetamido-5-oxopentanoate + NADP + Phosphate | cytosol | 1.2.1.38 | csp:WM42_2633 | -
rxn38123_c: ATP-L-glutamate 5-phosphotransferase | ATP + L-Glutamate ⇌ ADP + L-Glutamyl 5-phosphate | cytosol | 2.7.2.11 | csp:WM42_2079 | -
rxn34567_c: Glutamate-5-Semialdehyde Dehydrogenase, Glyoxysome | L-Glutamyl 5-phosphate + NADPH + H+ → L-Glutamate5-semialdehyde + NADP + Phosphate | cytosol | 1.2.1.41 | csp:WM42_2085 | -
rxn33820_c: L-Glutamate 5-semialdehyde:NAD+ oxidoreductase | H2O + NAD + L-Glutamate5-semialdehyde ⇌ NADH + L-Glutamate + 2 H+ | cytosol | 1.2.1.88, 1.5.1.12 | csp:WM42_1684 | -
rxn33448_c: ARGININE-DEIMINASE-RXN | H2O + L-Arginine → NH3 + Citrulline | cytosol | 3.5.3.6 | cstr:CBE89_10460 | -
rxn20638_c: Putrescine:oxygen oxidoreductase (deaminating) | H2O + O2 + Putrescine → NH3 + H2O2 + 4-Aminobutanal | cytosol | 1.4.3.10, 1.4.3.22 | csp:WM42_0722 | -
rxn33132_c: 4-Aminobutyraldehyde:NAD+ oxidoreductase | 4-Aminobutanal + H2O + NADP ⇌ GABA + NADPH + 2 H+ | cytosol | 1.2.1.3 | sld:T261_0279 or bme:BMEII0141 | -
rxn30209_c: 1-pyrroline dehydrogenase | H2O + NAD + 4-Aminobutanal ⇌ NADH + 2 H+ + GABA | cytosol | 1.2.1.-, 1.2.1.19, 1.2.1.3 | sld:T261_0279 or bme:BMEII0141 | -